Organism: Saccharomyces cerevisiae
Category: Metabolic

## Reactions and transport
1. Hydrogen Ion + Glycerone phosphate + NADPH => NADP + Glycerol 3-phosphate
2. (2E)-Hexadecenoyl-CoA + Glycerol 3-phosphate => Coenzyme A + 1-palmitoylglycerol 3-phosphate; catalysed by Glycerol-3-phosphate O-acyltransferase (GPT2, SCT1)
3. Palmityl-CoA + 1-palmitoylglycerol 3-phosphate => Coenzyme A + PA(14:0/14:0); catalysed by oleoyl-CoA: lysophosphatidate acyltransferase (LOA1, ALE1, TGL4, SLC1, TGL5)
4. Transport: PA(14:0/14:0) [Mitochondrial Outer Membrane] => PA(14:0/14:0) [Inner Membrane]; transporter: Ups1/Mdm35p heterodimer (UPS1, MDM35)
5. Transport: PA(14:0/14:0) [Endoplasmic Reticulum] => PA(14:0/14:0) [Mitochondrial Outer Membrane]; transporter: ERMES COMPLEX (MMM1, MDM12, MDM10, MDM34)
6. PA(14:0/14:0) + Cytidine triphosphate + Hydrogen Ion => CDP-DG(14:0/14:0) + Pyrophosphate; catalysed by Phosphatidate cytidylyltransferase (CDS1, TAM41); EC 2.7.7.41
7. CDP-DG(14:0/14:0) + Glycerol 3-phosphate => Cytidine monophosphate + Hydrogen Ion + PGP(14:0/14:0); catalysed by CDP-diacylglycerol--glycerol-3-phosphate 3-phosphatidyltransferase (PGS1); EC 2.7.8.5
8. Water + PGP(14:0/14:0) => PG(14:0/14:0) + Phosphate; catalysed by Phosphatidylglycerophosphatase GEP4, mitochondrial (GEP4); EC 3.1.3.27
9. PG(14:0/14:0) + CDP-DG(16:0/16:0) => Cytidine monophosphate + Hydrogen Ion + CL(14:0/14:0/20:1(11Z)/22:1(11Z)); catalysed by Cardiolipin synthase (CMP-forming) (CRD1); EC 2.7.8.41
10. CL(14:0/14:0/20:1(11Z)/22:1(11Z)) => CL(14:0/14:0/20:1(11Z)/22:1(11Z)) (the change is not specified)
11. CL(14:0/14:0/20:1(11Z)/22:1(11Z)) => 1-MLCL(0:0/16:0/16:0/16:0); catalysed by lipase Cldp1 (CENPK1137D_3078)
12. 1-MLCL(0:0/16:0/16:0/16:0) => 2-MLCL(16:0/16:0/16:0/0:0)
13. 2-MLCL(16:0/16:0/16:0/0:0) => 2-MLCL(16:0/16:0/16:0/0:0) (the change is not specified)
14. 2-MLCL(16:0/16:0/16:0/0:0) => CL(14:0/14:0/20:1(11Z)/22:1(11Z)); catalysed by transacylase Taz1p (CENPK1137D_1833)

## Proteins
Glycerol-3-phosphate O-acyltransferase 2 (GPT2, P36148); Glycerol-3-phosphate O-acyltransferase 1 (SCT1, P32784); acyl-CoA:lyso-phospholipid acyltransferase (ALE1, Q08548); Probable 1-acyl-sn-glycerol-3-phosphate acyltransferase (SLC1, P33333); Lipase 4 (TGL4, P36165); Lysophosphatidic acid:oleoyl-CoA acyltransferase 1 (LOA1, Q06508); Lipase 5 (TGL5, Q12043); CDP-diacylglycerol--glycerol-3-phosphate 3-phosphatidyltransferase (PGS1, P25578); Phosphatidate cytidylyltransferase, mitochondrial (TAM41, P53230); Phosphatidylglycerophosphatase GEP4, mitochondrial (GEP4, P38812); Protein UPS1, mitochondrial (UPS1, Q05776); Mitochondrial distribution and morphology protein 34 (MDM34, P53083); Phosphatidate cytidylyltransferase (CDS1, P38221); Mitochondrial distribution and morphology protein 35 (MDM35, O60200); Maintenance of mitochondrial morphology protein 1 (MMM1, P41800); Mitochondrial distribution and morphology protein 10 (MDM10, P18409); Mitochondrial distribution and morphology protein 12 (MDM12, Q92328); Cardiolipin synthase (CMP-forming) (CRD1, Q07560); lipase Cldp1 (CENPK1137D_3078, N1P9W4); transacylase Taz1p (CENPK1137D_1833, N1NWI7)

## Metabolites
(2E)-Hexadecenoyl-CoA; 1-MLCL(0:0/16:0/16:0/16:0); 1-palmitoylglycerol 3-phosphate; 2-MLCL(16:0/16:0/16:0/0:0); CDP-DG(14:0/14:0); CDP-DG(16:0/16:0); CL(14:0/14:0/20:1(11Z)/22:1(11Z)); Coenzyme A; Cytidine monophosphate; Cytidine triphosphate; Glycerol 3-phosphate; Glycerone phosphate; Hydrogen Ion; NADP; NADPH; PA(14:0/14:0); PG(14:0/14:0); PGP(14:0/14:0); Palmityl-CoA; Phosphate; Pyrophosphate; Water

## Description
The biosynthesis of cardiolipin (CL) begins in the endoplasmic reticulum. Glycerone phosphate interacts with an NADPH resulting in the release of NADP and glycerol 3-phosphate. Glycerol 3-phosphate reacts with glycerol-3-phosphate O-acyltransferase resulting in the release of 1-acyl-sn-glycerol 3-phosphate (lysophosphatidic acid or LysoPA). The resulting compound reacts with an acyl-CoA via lysophosphatidate acyltransferase, resulting in the release of a phosphatidic acid (PA or 1,2-diacyl-sn-glycerol 3-phosphate). Phosphatidic acid is transported to the mitochondrial outer membrane. Once in, it gets transported into the mitochondrial inner membrane. The phosphatidic acid reacts with cytidine triphosphate through a phosphatidate cytidyltransferase resulting in the release of a CDP-diacylglycerol (CDP-DG). The resulting compound reacts with a glycerol 3-phosphate through a CDP-diacylglycerol-glycerol-3-phosphate 3-phosphatidyltransferase resulting in the release of cytidine monophosphate and phosphatidylglycerophosphate (PGP). PGP reacts with phosphatidylglycerophosphatase GEP4 resulting in the release of phosphatidylglycerol (PG). PG reacts with a CDP-DG through a cardiolipin synthase resulting in the release of CL and cytidine monophosphate. Cardiolipin remodelling begins with the removal of an acyl chain to form 1-monolysocardiolipin (1-MLCL) via the lipase Cld1p. This is followed by the enzyme Taz1p transferring an acyl chain from a phospholipid (e.g. phosphatidylcholine) to reform cardiolipin.

Pathway: Cardiolipin Biosynthesis CL(14:0/14:0/20:1(11Z)/22:1(11Z)) (SMP0007399, PW008257)